Path2Models BMID000000142676: D-Alanine metabolism
Organism: Thermus oshimai JL-2
2 reactions and 2 genes.
The model assigns no subsystems; reactions are grouped by the KEGG pathway of their KEGG reaction, so a group may be only a fragment of its pathway. Arrows are two-way because the pipeline did not curate directions.

reaction | equation | compartment | EC | gene rule | PMID
D-alanine:D-alanine ligase (ADP-forming) | H(+) + D-alanyl-D-alanine + ADP + phosphate <-> 2 D-alanine zwitterion + ATP | intracellular | 6.3.2.4 | ddl | -
alanine racemase | D-alanine zwitterion <-> L-alanine zwitterion | intracellular | 5.1.1.1 | alr | -